Biosynthesis of secondary metabolites - Corynebacterium pseudotuberculosis 258 (part 1 of 2)
KEGG pathway coe01110
Organism: Corynebacterium pseudotuberculosis 258 (Prokaryotes > Bacteria > Actinomycetota > Corynebacterium)
Derived from the reference map by orthology, which does not show that the pathway is active here.
Class: Pathway map

[Valine/isoleucine biosynthesis, pyruvate => valine / 2-oxobutanoate => isoleucine (module M00019, complete in this genome)]
Step 1: Pyruvate <=> (S)-2-Acetolactate. (S)-2-Acetolactate + CO2 <=> 2 Pyruvate (R00226, EC 2.2.1.6). Catalysed by acetolactate synthase I/II/III large subunit: CP258_04625; acetolactate synthase I/III small subunit: ilvN (CP258_04630).
Step 2: (S)-2-Acetolactate <=> 3-Hydroxy-3-methyl-2-oxobutanoic acid (R05071, EC 1.1.1.86). Catalysed by ketol-acid reductoisomerase: ilvC (CP258_04635).
Step 3: 3-Hydroxy-3-methyl-2-oxobutanoic acid <=> (R)-2,3-Dihydroxy-3-methylbutanoate. (R)-2,3-Dihydroxy-3-methylbutanoate + NADP+ <=> 3-Hydroxy-3-methyl-2-oxobutanoic acid + NADPH + H+ (R04440, EC 1.1.1.86). Catalysed by ketol-acid reductoisomerase: ilvC.
- Alternative to steps 2-3: (S)-2-Acetolactate => (R)-2,3-Dihydroxy-3-methylbutanoate. (R)-2,3-Dihydroxy-3-methylbutanoate + NADP+ <=> (S)-2-Acetolactate + NADPH + H+ (R04439, EC 1.1.1.86). Catalysed by ketol-acid reductoisomerase: ilvC.
Step 4: (R)-2,3-Dihydroxy-3-methylbutanoate <=> 3-Methyl-2-oxobutanoic acid. (R)-2,3-Dihydroxy-3-methylbutanoate <=> 3-Methyl-2-oxobutanoic acid + H2O (R04441, EC 4.2.1.9). Catalysed by dihydroxy-acid dehydratase: ilvD (CP258_04610).
Step 5: 3-Methyl-2-oxobutanoic acid <=> L-Valine. L-Valine + 2-Oxoglutarate <=> 3-Methyl-2-oxobutanoic acid + L-Glutamate (R01214, EC 2.6.1.42). Catalysed by branched-chain amino acid aminotransferase: CP258_07400.
Step 6: New starting compound: 2-Oxobutanoate <=> (S)-2-Aceto-2-hydroxybutanoate. Pyruvate + 2-Oxobutanoate <=> (S)-2-Aceto-2-hydroxybutanoate + CO2 (R08648, EC 2.2.1.6). Catalysed by acetolactate synthase I/II/III large subunit: CP258_04625; acetolactate synthase I/III small subunit: ilvN.
Step 7: (S)-2-Aceto-2-hydroxybutanoate <=> (R)-3-Hydroxy-3-methyl-2-oxopentanoate (R05069, EC 1.1.1.86). Catalysed by ketol-acid reductoisomerase: ilvC.
Step 8: (R)-3-Hydroxy-3-methyl-2-oxopentanoate <=> (R)-2,3-Dihydroxy-3-methylpentanoate. (R)-2,3-Dihydroxy-3-methylpentanoate + NADP+ <=> (R)-3-Hydroxy-3-methyl-2-oxopentanoate + NADPH + H+ (R05068, EC 1.1.1.86). Catalysed by ketol-acid reductoisomerase: ilvC.
Step 9: (R)-2,3-Dihydroxy-3-methylpentanoate <=> (S)-3-Methyl-2-oxopentanoic acid. (R)-2,3-Dihydroxy-3-methylpentanoate <=> (S)-3-Methyl-2-oxopentanoic acid + H2O (R05070, EC 4.2.1.9). Catalysed by dihydroxy-acid dehydratase: ilvD.
Step 10: (S)-3-Methyl-2-oxopentanoic acid <=> L-Isoleucine. L-Isoleucine + 2-Oxoglutarate <=> (S)-3-Methyl-2-oxopentanoic acid + L-Glutamate (R02199, EC 2.6.1.42). Catalysed by branched-chain amino acid aminotransferase: CP258_07400.

[Histidine biosynthesis, PRPP => histidine (module M00026, complete in this genome)]
Step 1: 5-Phospho-alpha-D-ribose 1-diphosphate <=> 1-(5-Phospho-D-ribosyl)-ATP. 1-(5-Phospho-D-ribosyl)-ATP + Diphosphate <=> ATP + 5-Phospho-alpha-D-ribose 1-diphosphate (R01071, EC 2.4.2.17). Catalysed by ATP phosphoribosyltransferase: CP258_05435.
Step 2: 1-(5-Phospho-D-ribosyl)-ATP <=> Phosphoribosyl-AMP. 1-(5-Phospho-D-ribosyl)-ATP + H2O <=> Phosphoribosyl-AMP + Diphosphate (R04035, EC 3.6.1.31). Catalysed by phosphoribosyl-ATP pyrophosphohydrolase: CP258_05440.
Step 3: Phosphoribosyl-AMP <=> 5-(5-Phospho-D-ribosylaminoformimino)-1-(5-phosphoribosyl)-imidazole-4-carboxamide. Phosphoribosyl-AMP + H2O <=> 5-(5-Phospho-D-ribosylaminoformimino)-1-(5-phosphoribosyl)-imidazole-4-carboxamide (R04037, EC 3.5.4.19). Catalysed by phosphoribosyl-AMP cyclohydrolase: hisI (CP258_07005).
Step 4: 5-(5-Phospho-D-ribosylaminoformimino)-1-(5-phosphoribosyl)-imidazole-4-carboxamide <=> N-(5'-Phospho-D-1'-ribulosylformimino)-5-amino-1-(5''-phospho-D-ribosyl)-4-imidazolecarboxamide (R04640, EC 5.3.1.16). Catalysed by phosphoribosyl isomerase A: priA (CP258_07020).
Step 5: N-(5'-Phospho-D-1'-ribulosylformimino)-5-amino-1-(5''-phospho-D-ribosyl)-4-imidazolecarboxamide <=> D-erythro-1-(Imidazol-4-yl)glycerol 3-phosphate. N-(5'-Phospho-D-1'-ribulosylformimino)-5-amino-1-(5''-phospho-D-ribosyl)-4-imidazolecarboxamide + L-Glutamine <=> D-erythro-1-(Imidazol-4-yl)glycerol 3-phosphate + 1-(5'-Phosphoribosyl)-5-amino-4-imidazolecarboxamide + L-Glutamate (R04558, EC 4.3.2.10). Catalysed by imidazole glycerol-phosphate synthase subunit HisF: hisF (CP258_07010); imidazole glycerol-phosphate synthase subunit HisH: hisH (CP258_07025).
Step 6: D-erythro-1-(Imidazol-4-yl)glycerol 3-phosphate <=> 3-(Imidazol-4-yl)-2-oxopropyl phosphate. D-erythro-1-(Imidazol-4-yl)glycerol 3-phosphate <=> 3-(Imidazol-4-yl)-2-oxopropyl phosphate + H2O (R03457, EC 4.2.1.19). Catalysed by imidazoleglycerol-phosphate dehydratase: hisB (CP258_07040).
Step 7: 3-(Imidazol-4-yl)-2-oxopropyl phosphate <=> L-Histidinol phosphate. L-Histidinol phosphate + 2-Oxoglutarate <=> 3-(Imidazol-4-yl)-2-oxopropyl phosphate + L-Glutamate (R03243, EC 2.6.1.9). Catalysed by histidinol-phosphate aminotransferase: hisC (CP258_00705), CP258_07045, CP258_07630.
Step 8: L-Histidinol phosphate <=> L-Histidinol. L-Histidinol phosphate + H2O <=> L-Histidinol + Orthophosphate (R03013, EC 3.1.3.15). Catalysed by histidinol-phosphatase: hisN (CP258_03010).
Step 9: L-Histidinol <=> L-Histidinal. L-Histidinol + NAD+ <=> L-Histidinal + NADH + H+ (R03012, EC 1.1.1.23). Catalysed by histidinol dehydrogenase: hisD (CP258_07050).
Step 10: L-Histidinal <=> L-Histidine. L-Histidinal + H2O + NAD+ <=> L-Histidine + NADH + H+ (R01163, EC 1.1.1.23). Catalysed by histidinol dehydrogenase: hisD.

[C5 isoprenoid biosynthesis, non-mevalonate pathway (module M00096, complete in this genome)]
Step 1: D-Glyceraldehyde 3-phosphate + Pyruvate <=> 1-Deoxy-D-xylulose 5-phosphate. Pyruvate + D-Glyceraldehyde 3-phosphate <=> 1-Deoxy-D-xylulose 5-phosphate + CO2 (R05636, EC 2.2.1.7). Catalysed by 1-deoxy-D-xylulose-5-phosphate synthase: dxs (CP258_06235).
Step 2: 1-Deoxy-D-xylulose 5-phosphate <=> 2-C-Methyl-D-erythritol 4-phosphate. 2-C-Methyl-D-erythritol 4-phosphate + NADP+ <=> 1-Deoxy-D-xylulose 5-phosphate + NADPH + H+ (R05688, EC 1.1.1.267). Catalysed by 1-deoxy-D-xylulose-5-phosphate reductoisomerase: CP258_06750.
Step 3: 2-C-Methyl-D-erythritol 4-phosphate <=> 4-(Cytidine 5'-diphospho)-2-C-methyl-D-erythritol. 2-C-Methyl-D-erythritol 4-phosphate + CTP <=> 4-(Cytidine 5'-diphospho)-2-C-methyl-D-erythritol + Diphosphate (R05633, EC 2.7.7.60). Catalysed by 2-C-methyl-D-erythritol 4-phosphate cytidylyltransferase: CP258_09135.
Step 4: 4-(Cytidine 5'-diphospho)-2-C-methyl-D-erythritol <=> 2-Phospho-4-(cytidine 5'-diphospho)-2-C-methyl-D-erythritol. 4-(Cytidine 5'-diphospho)-2-C-methyl-D-erythritol + ATP <=> 2-Phospho-4-(cytidine 5'-diphospho)-2-C-methyl-D-erythritol + ADP (R05634, EC 2.7.1.148). Catalysed by 4-diphosphocytidyl-2-C-methyl-D-erythritol kinase: CP258_03580.
Step 5: 2-Phospho-4-(cytidine 5'-diphospho)-2-C-methyl-D-erythritol <=> 2-C-Methyl-D-erythritol 2,4-cyclodiphosphate. 2-Phospho-4-(cytidine 5'-diphospho)-2-C-methyl-D-erythritol <=> 2-C-Methyl-D-erythritol 2,4-cyclodiphosphate + CMP (R05637, EC 4.6.1.12). Catalysed by 2-C-methyl-D-erythritol 2,4-cyclodiphosphate synthase: CP258_09130.
Step 6: 2-C-Methyl-D-erythritol 2,4-cyclodiphosphate <=> 1-Hydroxy-2-methyl-2-butenyl 4-diphosphate. 2-C-Methyl-D-erythritol 2,4-cyclodiphosphate + 2 Reduced ferredoxin <=> 1-Hydroxy-2-methyl-2-butenyl 4-diphosphate + H2O + 2 Oxidized ferredoxin (R08689, EC 1.17.7.1). Catalysed by (E)-4-hydroxy-3-methylbut-2-enyl-diphosphate synthase: ispG (CP258_06740). Alternatively: 1-Hydroxy-2-methyl-2-butenyl 4-diphosphate + H2O + Oxidized flavodoxin <=> 2-C-Methyl-D-erythritol 2,4-cyclodiphosphate + Reduced flavodoxin (R10859, EC 1.17.7.3). Catalysed by (E)-4-hydroxy-3-methylbut-2-enyl-diphosphate synthase: ispG.
Step 7: 1-Hydroxy-2-methyl-2-butenyl 4-diphosphate <=> Isopentenyl diphosphate. 1-Hydroxy-2-methyl-2-butenyl 4-diphosphate + 2 Reduced ferredoxin + 2 H+ <=> Isopentenyl diphosphate + 2 Oxidized ferredoxin + H2O (R05884, EC 1.17.7.4). Catalysed by 4-hydroxy-3-methylbut-2-en-1-yl diphosphate reductase: CP258_03880.
Step 8: Isopentenyl diphosphate <=> Dimethylallyl diphosphate (R01123, EC 5.3.3.2). Catalysed by isopentenyl-diphosphate Delta-isomerase: CP258_07880.

[Shikimate pathway, phosphoenolpyruvate + erythrose-4P => chorismate (module M00022, complete in this genome)]
Step 1: Phosphoenolpyruvate + D-Erythrose 4-phosphate <=> 2-Dehydro-3-deoxy-D-arabino-heptonate 7-phosphate. Phosphoenolpyruvate + D-Erythrose 4-phosphate + H2O <=> 2-Dehydro-3-deoxy-D-arabino-heptonate 7-phosphate + Orthophosphate (R01826, EC 2.5.1.54). Catalysed by 3-deoxy-7-phosphoheptulonate synthase: CP258_07300.
Step 2: 2-Dehydro-3-deoxy-D-arabino-heptonate 7-phosphate <=> 3-Dehydroquinate. 2-Dehydro-3-deoxy-D-arabino-heptonate 7-phosphate <=> 3-Dehydroquinate + Orthophosphate (R03083, EC 4.2.3.4). Catalysed by 3-dehydroquinate synthase: CP258_05915.
Step 3: 3-Dehydroquinate <=> 3-Dehydroshikimate. 3-Dehydroquinate <=> 3-Dehydroshikimate + H2O (R03084, EC 4.2.1.10). Catalysed by 3-dehydroquinate dehydratase II: aroQ (CP258_05910).
Step 4: 3-Dehydroshikimate <=> Shikimate. Shikimate + NADP+ <=> 3-Dehydroshikimate + NADPH + H+ (R02413, EC 1.1.1.25). Catalysed by shikimate dehydrogenase: CP258_04180.
Step 5: Shikimate <=> Shikimate 3-phosphate. ATP + Shikimate <=> ADP + Shikimate 3-phosphate (R02412, EC 2.7.1.71). Catalysed by shikimate kinase: CP258_05920.
Step 6: Shikimate 3-phosphate <=> 5-O-(1-Carboxyvinyl)-3-phosphoshikimate. Phosphoenolpyruvate + Shikimate 3-phosphate <=> Orthophosphate + 5-O-(1-Carboxyvinyl)-3-phosphoshikimate (R03460, EC 2.5.1.19). Catalysed by 3-phosphoshikimate 1-carboxyvinyltransferase: aroA (CP258_02800).
Step 7: 5-O-(1-Carboxyvinyl)-3-phosphoshikimate <=> Chorismate. 5-O-(1-Carboxyvinyl)-3-phosphoshikimate <=> Chorismate + Orthophosphate (R01714, EC 4.2.3.5). Catalysed by chorismate synthase: aroC (CP258_05925).

[Tryptophan biosynthesis, chorismate => tryptophan (module M00023, complete in this genome)]
Step 1: Chorismate <=> Anthranilate. Chorismate + Ammonia <=> Anthranilate + Pyruvate + H2O (R00985, EC 4.1.3.27). Catalysed by anthranilate synthase component I: CP258_10740; anthranilate synthase component II: CP258_10745. Alternatively: Chorismate + L-Glutamine <=> Anthranilate + Pyruvate + L-Glutamate (R00986, EC 4.1.3.27). Catalysed by anthranilate synthase component I: CP258_10740; anthranilate synthase component II: CP258_10745.
Step 2: Anthranilate <=> N-(5-Phospho-D-ribosyl)anthranilate. N-(5-Phospho-D-ribosyl)anthranilate + Diphosphate <=> Anthranilate + 5-Phospho-alpha-D-ribose 1-diphosphate (R01073, EC 2.4.2.18). Catalysed by anthranilate phosphoribosyltransferase: trpD (CP258_10750).
Step 3: N-(5-Phospho-D-ribosyl)anthranilate <=> 1-(2-Carboxyphenylamino)-1-deoxy-D-ribulose 5-phosphate (R03509, EC 5.3.1.24). Catalysed by indole-3-glycerol phosphate synthase / phosphoribosylanthranilate isomerase: trpCF (CP258_10755); phosphoribosyl isomerase A: priA.
Step 4: 1-(2-Carboxyphenylamino)-1-deoxy-D-ribulose 5-phosphate <=> Indoleglycerol phosphate. 1-(2-Carboxyphenylamino)-1-deoxy-D-ribulose 5-phosphate <=> Indoleglycerol phosphate + CO2 + H2O (R03508, EC 4.1.1.48). Catalysed by indole-3-glycerol phosphate synthase: trpC (CP258_06995); indole-3-glycerol phosphate synthase / phosphoribosylanthranilate isomerase: trpCF.
Step 5: Indoleglycerol phosphate <=> L-Tryptophan. L-Serine + Indoleglycerol phosphate <=> L-Tryptophan + D-Glyceraldehyde 3-phosphate + H2O (R02722, EC 4.2.1.20). Catalysed by tryptophan synthase alpha chain: trpA (CP258_10765); tryptophan synthase beta chain: trpB (CP258_10760).

[Threonine biosynthesis, aspartate => homoserine => threonine (module M00018, complete in this genome)]
Step 1: L-Aspartate <=> 4-Phospho-L-aspartate. ATP + L-Aspartate <=> ADP + 4-Phospho-L-aspartate (R00480, EC 2.7.2.4). Catalysed by aspartate kinase: CP258_00965.
Step 2: 4-Phospho-L-aspartate <=> L-Aspartate 4-semialdehyde. L-Aspartate 4-semialdehyde + Orthophosphate + NADP+ <=> 4-Phospho-L-aspartate + NADPH + H+ (R02291, EC 1.2.1.11). Catalysed by aspartate-semialdehyde dehydrogenase: CP258_00975.
Step 3: L-Aspartate 4-semialdehyde <=> L-Homoserine. L-Homoserine + NAD+ <=> L-Aspartate 4-semialdehyde + NADH + H+ (R01773, EC 1.1.1.3). Catalysed by homoserine dehydrogenase: CP258_04345. Alternatively: L-Homoserine + NADP+ <=> L-Aspartate 4-semialdehyde + NADPH + H+ (R01775, EC 1.1.1.3). Catalysed by homoserine dehydrogenase: CP258_04345.
Step 4: L-Homoserine <=> O-Phospho-L-homoserine. ATP + L-Homoserine <=> ADP + O-Phospho-L-homoserine (R01771, EC 2.7.1.39). Catalysed by homoserine kinase: CP258_04350.
Step 5: O-Phospho-L-homoserine <=> L-Threonine. O-Phospho-L-homoserine + H2O <=> L-Threonine + Orthophosphate (R01466, EC 4.2.3.1). Catalysed by threonine synthase: CP258_07555.

[Leucine biosynthesis, 2-oxoisovalerate => 2-oxoisocaproate (module M00432, complete in this genome)]
Step 1: 3-Methyl-2-oxobutanoic acid + Acetyl-CoA <=> alpha-Isopropylmalate. alpha-Isopropylmalate + CoA <=> Acetyl-CoA + 3-Methyl-2-oxobutanoic acid + H2O (R01213, EC 2.3.3.13). Catalysed by 2-isopropylmalate synthase: leuA (CP258_00915).
Step 2: alpha-Isopropylmalate <=> (2R,3S)-3-Isopropylmalate. alpha-Isopropylmalate <=> 2-Isopropylmaleate + H2O (R03968, EC 4.2.1.33). Catalysed by 3-isopropylmalate/(R)-2-methylmalate dehydratase large subunit: leuC (CP258_04735); 3-isopropylmalate/(R)-2-methylmalate dehydratase small subunit: leuD (CP258_04740). Then: (2R,3S)-3-Isopropylmalate <=> 2-Isopropylmaleate + H2O (R04001, EC 4.2.1.33). Catalysed by 3-isopropylmalate/(R)-2-methylmalate dehydratase large subunit: leuC; 3-isopropylmalate/(R)-2-methylmalate dehydratase small subunit: leuD.
Step 3: (2R,3S)-3-Isopropylmalate => 4-Methyl-2-oxopentanoate. (2R,3S)-3-Isopropylmalate + NAD+ <=> (2S)-2-Isopropyl-3-oxosuccinate + NADH + H+ (R04426, EC 1.1.1.85). Catalysed by 3-isopropylmalate dehydrogenase: CP258_04660. Then: 4-Methyl-2-oxopentanoate + CO2 <=> (2S)-2-Isopropyl-3-oxosuccinate (R01652). Non-enzymatic.

[dTDP-L-Rha biosynthesis, Glc-1P => dTDP-L-Rha (module M00793, complete in this genome)]
Step 1: D-Glucose 1-phosphate <=> dTDP-glucose. dTTP + D-Glucose 1-phosphate <=> Diphosphate + dTDP-glucose (R02328, EC 2.7.7.24). Catalysed by glucose-1-phosphate thymidylyltransferase: rfbA (CP258_01260).
Step 2: dTDP-glucose <=> dTDP-4-oxo-6-deoxy-D-glucose. dTDP-glucose <=> dTDP-4-oxo-6-deoxy-D-glucose + H2O (R06513, EC 4.2.1.46). Catalysed by dTDP-glucose 4,6-dehydratase: rfbB (CP258_01270).
Step 3: dTDP-4-oxo-6-deoxy-D-glucose <=> dTDP-4-dehydro-beta-L-rhamnose (R06514, EC 5.1.3.13). Catalysed by dTDP-4-dehydrorhamnose 3,5-epimerase/reductase: rfbD (CP258_01265).
Step 4: dTDP-4-dehydro-beta-L-rhamnose <=> dTDP-L-rhamnose. dTDP-L-rhamnose + NADP+ <=> dTDP-4-dehydro-beta-L-rhamnose + NADPH + H+ (R02777, EC 1.1.1.133). Catalysed by dTDP-4-dehydrorhamnose 3,5-epimerase/reductase: rfbD.

[C10-C20 isoprenoid biosynthesis, bacteria (module M00364, complete in this genome)]
Step 1: Dimethylallyl diphosphate + Isopentenyl diphosphate <=> Geranyl diphosphate. Dimethylallyl diphosphate + Isopentenyl diphosphate <=> Diphosphate + Geranyl diphosphate (R01658, EC 2.5.1.1). Catalysed by geranylgeranyl diphosphate synthase, type I: CP258_07280.
Step 2: Geranyl diphosphate + Isopentenyl diphosphate <=> trans,trans-Farnesyl diphosphate. Geranyl diphosphate + Isopentenyl diphosphate <=> Diphosphate + trans,trans-Farnesyl diphosphate (R02003, EC 2.5.1.10). Catalysed by geranylgeranyl diphosphate synthase, type I: CP258_07280.
Step 3: trans,trans-Farnesyl diphosphate + Isopentenyl diphosphate <=> Geranylgeranyl diphosphate. trans,trans-Farnesyl diphosphate + Isopentenyl diphosphate <=> Diphosphate + Geranylgeranyl diphosphate (R02061, EC 2.5.1.29). Catalysed by geranylgeranyl diphosphate synthase, type I: CP258_07280.

[Cysteine biosynthesis, serine => cysteine (module M00021, complete in this genome)]
Step 1: L-Serine <=> O-Acetyl-L-serine. L-Serine + Acetyl-CoA <=> O-Acetyl-L-serine + CoA (R00586, EC 2.3.1.30). Catalysed by serine O-acetyltransferase: cysE (CP258_08800).
Step 2: O-Acetyl-L-serine + Hydrogen sulfide <=> L-Cysteine. O-Acetyl-L-serine + Hydrogen sulfide <=> L-Cysteine + Acetate (R00897, EC 2.5.1.47). Catalysed by cysteine synthase: cysK (CP258_08795).

[Heme biosynthesis, plants and bacteria, glutamate => heme (module M00121, partly present)]
Step 1: L-Glutamate <=> L-Glutamyl-tRNA(Glu). tRNA(Glu) + L-Glutamate + ATP <=> L-Glutamyl-tRNA(Glu) + Diphosphate + AMP (R05578, EC 6.1.1.17). Catalysed by glutamyl-tRNA synthetase: CP258_00805, CP258_04690.
Step 2: L-Glutamyl-tRNA(Glu) <=> (S)-4-Amino-5-oxopentanoate. L-Glutamyl-tRNA(Glu) + NADPH + H+ <=> (S)-4-Amino-5-oxopentanoate + tRNA(Glu) + NADP+ (R04109, EC 1.2.1.70). Catalysed by glutamyl-tRNA reductase: CP258_01455.
Step 3: (S)-4-Amino-5-oxopentanoate <=> 5-Aminolevulinate. 5-Aminolevulinate <=> (S)-4-Amino-5-oxopentanoate (R02272, EC 5.4.3.8). Catalysed by glutamate-1-semialdehyde 2,1-aminomutase: hemL (CP258_01500).
Step 4: 5-Aminolevulinate <=> Porphobilinogen. 2 5-Aminolevulinate <=> Porphobilinogen + 2 H2O (R00036, EC 4.2.1.24). Catalysed by porphobilinogen synthase: hemB (CP258_01470).
Step 5: Porphobilinogen <=> Hydroxymethylbilane. 4 Porphobilinogen + H2O <=> Hydroxymethylbilane + 4 Ammonia (R00084, EC 2.5.1.61). Catalysed by hydroxymethylbilane synthase: hemC (CP258_01460).
Step 6: Hydroxymethylbilane <=> Uroporphyrinogen III. Hydroxymethylbilane <=> Uroporphyrinogen III + H2O (R03165, EC 4.2.1.75). Catalysed by uroporphyrinogen III methyltransferase / synthase: CP258_01465.
Step 7: Uroporphyrinogen III <=> Coproporphyrinogen III. Uroporphyrinogen III <=> Coproporphyrinogen III + 4 CO2 (R03197, EC 4.1.1.37). Catalysed by uroporphyrinogen decarboxylase: hemE (CP258_01485).
Step 8: Coproporphyrinogen III <=> Protoporphyrinogen IX. Reaction R03220 or R06895. No gene is listed for this step.
Step 9: Protoporphyrinogen IX <=> Protoporphyrin. Protoporphyrinogen IX + 3 Oxygen <=> Protoporphyrin + 3 Hydrogen peroxide (R03222, EC 1.3.3.4). Catalysed by protoporphyrinogen/coproporphyrinogen III oxidase: CP258_01490.
Step 10: Protoporphyrin <=> Heme. Protoporphyrin + Fe2+ <=> Heme + 2 H+ (R00310, EC 4.98.1.1). Catalysed by protoporphyrin/coproporphyrin ferrochelatase: CP258_05580.

[Riboflavin biosynthesis, plants and bacteria, GTP => riboflavin/FMN/FAD (module M00125, partly present)]
Step 1: GTP <=> 2,5-Diamino-6-(5-phospho-D-ribosylamino)pyrimidin-4(3H)-one. GTP + 4 H2O <=> Formate + 2,5-Diamino-6-(5-phospho-D-ribosylamino)pyrimidin-4(3H)-one + 2 Orthophosphate (R00425, EC 3.5.4.25). Catalysed by 3,4-dihydroxy 2-butanone 4-phosphate synthase / GTP cyclohydrolase II: CP258_05780.
Step 2: 2,5-Diamino-6-(5-phospho-D-ribosylamino)pyrimidin-4(3H)-one <=> 5-Amino-6-(5'-phosphoribosylamino)uracil. 2,5-Diamino-6-(5-phospho-D-ribosylamino)pyrimidin-4(3H)-one + H2O <=> 5-Amino-6-(5'-phosphoribosylamino)uracil + Ammonia (R03459, EC 3.5.4.26). Catalysed by diaminohydroxyphosphoribosylaminopyrimidine deaminase / 5-amino-6-(5-phosphoribosylamino)uracil reductase: ribD (CP258_05790).
Step 3: 5-Amino-6-(5'-phosphoribosylamino)uracil <=> 5-Amino-6-(5'-phospho-D-ribitylamino)uracil. 5-Amino-6-(5'-phospho-D-ribitylamino)uracil + NADP+ <=> 5-Amino-6-(5'-phosphoribosylamino)uracil + NADPH + H+ (R03458, EC 1.1.1.193). Catalysed by diaminohydroxyphosphoribosylaminopyrimidine deaminase / 5-amino-6-(5-phosphoribosylamino)uracil reductase: ribD.
Step 4: 5-Amino-6-(5'-phospho-D-ribitylamino)uracil <=> 5-Amino-6-(1-D-ribitylamino)uracil. Reaction R07280. No gene is listed for this step.
Step 5: New starting compound: D-Ribulose 5-phosphate <=> L-3,4-Dihydroxybutan-2-one 4-phosphate. D-Ribulose 5-phosphate <=> L-3,4-Dihydroxybutan-2-one 4-phosphate + Formate (R07281, EC 4.1.99.12). Catalysed by 3,4-dihydroxy 2-butanone 4-phosphate synthase / GTP cyclohydrolase II: CP258_05780.
Step 6: 5-Amino-6-(1-D-ribitylamino)uracil + L-3,4-Dihydroxybutan-2-one 4-phosphate <=> 6,7-Dimethyl-8-(D-ribityl)lumazine. 5-Amino-6-(1-D-ribitylamino)uracil + L-3,4-Dihydroxybutan-2-one 4-phosphate <=> 6,7-Dimethyl-8-(D-ribityl)lumazine + 2 H2O + Orthophosphate (R04457, EC 2.5.1.78). Catalysed by 6,7-dimethyl-8-ribityllumazine synthase: CP258_05775.
Step 7: 6,7-Dimethyl-8-(D-ribityl)lumazine <=> Riboflavin. 2 6,7-Dimethyl-8-(D-ribityl)lumazine <=> Riboflavin + 5-Amino-6-(1-D-ribitylamino)uracil (R00066, EC 2.5.1.9). Catalysed by riboflavin synthase: CP258_05785.
Step 8: Riboflavin <=> FMN. ATP + Riboflavin <=> ADP + FMN (R00549, EC 2.7.1.26). Catalysed by riboflavin kinase / FMN adenylyltransferase: CP258_06595.
Step 9: FMN <=> FAD. ATP + FMN <=> Diphosphate + FAD (R00161, EC 2.7.7.2). Catalysed by riboflavin kinase / FMN adenylyltransferase: CP258_06595.

[Lysine biosynthesis, DAP aminotransferase pathway, aspartate => lysine (module M00527, partly present)]
Step 1: L-Aspartate <=> 4-Phospho-L-aspartate. Reaction R00480 (CP258_00965), as in step 1 of module M00018.
Step 2: 4-Phospho-L-aspartate <=> L-Aspartate 4-semialdehyde. Reaction R02291 (CP258_00975), as in step 2 of module M00018.
Step 3: L-Aspartate 4-semialdehyde <=> (2S,4S)-4-Hydroxy-2,3,4,5-tetrahydrodipicolinate. L-Aspartate 4-semialdehyde + Pyruvate <=> (2S,4S)-4-Hydroxy-2,3,4,5-tetrahydrodipicolinate + H2O (R10147, EC 4.3.3.7). Catalysed by 4-hydroxy-tetrahydrodipicolinate synthase: dapA (CP258_06565), CP258_08340, CP258_10665.
Step 4: (2S,4S)-4-Hydroxy-2,3,4,5-tetrahydrodipicolinate <=> 2,3,4,5-Tetrahydrodipicolinate. 2,3,4,5-Tetrahydrodipicolinate + NAD+ + H2O <=> (2S,4S)-4-Hydroxy-2,3,4,5-tetrahydrodipicolinate + NADH + H+ (R04198, EC 1.17.1.8). Catalysed by 4-hydroxy-tetrahydrodipicolinate reductase: CP258_06575. Alternatively: 2,3,4,5-Tetrahydrodipicolinate + NADP+ + H2O <=> (2S,4S)-4-Hydroxy-2,3,4,5-tetrahydrodipicolinate + NADPH + H+ (R04199, EC 1.17.1.8). Catalysed by 4-hydroxy-tetrahydrodipicolinate reductase: CP258_06575.
Step 5: 2,3,4,5-Tetrahydrodipicolinate <=> LL-2,6-Diaminoheptanedioate. Reaction R07613. No gene is listed for this step.
Step 6: LL-2,6-Diaminoheptanedioate <=> meso-2,6-Diaminoheptanedioate (R02735, EC 5.1.1.7). Catalysed by diaminopimelate epimerase: CP258_06455.
Step 7: meso-2,6-Diaminoheptanedioate <=> L-Lysine. meso-2,6-Diaminoheptanedioate <=> L-Lysine + CO2 (R00451, EC 4.1.1.20). Catalysed by diaminopimelate decarboxylase: CP258_03260, lysA (CP258_04340).

[Menaquinone biosynthesis, chorismate (+ polyprenyl-PP) => menaquinol (module M00116, partly present)]
Step 1: Chorismate <=> Isochorismate (R01717, EC 5.4.4.2). Catalysed by isochorismate synthase: CP258_04685.
Step 2: Isochorismate <=> 2-Succinyl-5-enolpyruvyl-6-hydroxy-3-cyclohexene-1-carboxylate. Isochorismate + 2-Oxoglutarate <=> 2-Succinyl-5-enolpyruvyl-6-hydroxy-3-cyclohexene-1-carboxylate + CO2 (R08165, EC 2.2.1.9). Catalysed by 2-succinyl-5-enolpyruvyl-6-hydroxy-3-cyclohexene-1-carboxylate synthase: CP258_01585.
Step 3: 2-Succinyl-5-enolpyruvyl-6-hydroxy-3-cyclohexene-1-carboxylate <=> (1R,6R)-6-Hydroxy-2-succinylcyclohexa-2,4-diene-1-carboxylate. Reaction R08166. No gene is listed for this step.
Step 4: (1R,6R)-6-Hydroxy-2-succinylcyclohexa-2,4-diene-1-carboxylate <=> 2-Succinylbenzoate. 2-Succinylbenzoate + H2O <=> (1R,6R)-6-Hydroxy-2-succinylcyclohexa-2,4-diene-1-carboxylate (R04031, EC 4.2.1.113). Catalysed by o-succinylbenzoate synthase: CP258_01580.
Step 5: 2-Succinylbenzoate <=> 2-Succinylbenzoyl-CoA. ATP + 2-Succinylbenzoate + CoA <=> AMP + Diphosphate + 2-Succinylbenzoyl-CoA (R04030, EC 6.2.1.26). Catalysed by o-succinylbenzoate---CoA ligase: CP258_01565.
Step 6: 2-Succinylbenzoyl-CoA <=> 1,4-Dihydroxy-2-naphthoyl-CoA. 2-Succinylbenzoyl-CoA <=> 1,4-Dihydroxy-2-naphthoyl-CoA + H2O (R07263, EC 4.1.3.36). Catalysed by naphthoate synthase: CP258_01570.
Step 7: 1,4-Dihydroxy-2-naphthoyl-CoA <=> 1,4-Dihydroxy-2-naphthoate. Reaction R07262. No gene is listed for this step.
Step 8: 1,4-Dihydroxy-2-naphthoate + all-trans-Polyprenyl diphosphate <=> Demethylmenaquinol. all-trans-Polyprenyl diphosphate + 1,4-Dihydroxy-2-naphthoate <=> Demethylmenaquinol + Diphosphate + CO2 (R10757, EC 2.5.1.74). Catalysed by 1,4-dihydroxy-2-naphthoate polyprenyltransferase: CP258_01560.
Step 9: Demethylmenaquinol <=> Menaquinol. Demethylmenaquinol + S-Adenosyl-L-methionine <=> Menaquinol + S-Adenosyl-L-homocysteine (R09736, EC 2.1.1.163). Catalysed by demethylmenaquinone methyltransferase / 2-methoxy-6-polyprenyl-1,4-benzoquinol methylase: CP258_01600.

[Ornithine-ammonia cycle (module M00978, partly present)]
Step 1: Ammonia <=> L-Glutamine. ATP + L-Glutamate + Ammonia <=> ADP + Orthophosphate + L-Glutamine (R00253, EC 6.3.1.2). Catalysed by glutamine synthetase: glnA (CP258_07460), CP258_07580.
Step 2: L-Glutamine <=> Carbamoyl phosphate. 2 ATP + L-Glutamine + HCO3- + H2O <=> 2 ADP + Orthophosphate + L-Glutamate + Carbamoyl phosphate (R00575, EC 6.3.5.5). Catalysed by carbamoyl-phosphate synthase large subunit: carB (CP258_05855); carbamoyl-phosphate synthase small subunit: carA (CP258_05860).
Step 3: Carbamoyl phosphate <=> L-Citrulline. Carbamoyl phosphate + L-Ornithine <=> Orthophosphate + L-Citrulline (R01398, EC 2.1.3.3). Catalysed by ornithine carbamoyltransferase: argF (CP258_04975).
Step 4: L-Citrulline <=> N-(L-Arginino)succinate. ATP + L-Citrulline + L-Aspartate <=> AMP + Diphosphate + N-(L-Arginino)succinate (R01954, EC 6.3.4.5). Catalysed by argininosuccinate synthase: CP258_04985.
Step 5: N-(L-Arginino)succinate <=> L-Arginine. N-(L-Arginino)succinate <=> Fumarate + L-Arginine (R01086, EC 4.3.2.1). Catalysed by argininosuccinate lyase: argH (CP258_04990).
Step 6: L-Arginine <=> CO2 + Ammonia. Reaction R13308. No gene is listed for this step.

[Glyoxylate cycle (module M00012, partly present)]
Step 1: Acetyl-CoA + Oxaloacetate <=> Citrate. Citrate + CoA <=> Acetyl-CoA + H2O + Oxaloacetate (R00351, EC 2.3.3.1). Catalysed by citrate synthase: CP258_03190.
Step 2: Citrate <=> cis-Aconitate. Citrate <=> cis-Aconitate + H2O (R01325, EC 4.2.1.3). Catalysed by aconitate hydratase A / 2-methylisocitrate dehydratase: acnA (CP258_05595).
Step 3: cis-Aconitate <=> Isocitrate. Isocitrate <=> cis-Aconitate + H2O (R01900, EC 4.2.1.3). Catalysed by aconitate hydratase A / 2-methylisocitrate dehydratase: acnA.
Step 4: Isocitrate <=> Glyoxylate. Reaction R00479. No gene is listed for this step.
Step 5: Acetyl-CoA + Glyoxylate => (S)-Malate. Reaction R00472 or R00473 then R10612. No gene is listed for this step.
Step 6: (S)-Malate <=> Oxaloacetate. (S)-Malate + NAD+ <=> Oxaloacetate + NADH + H+ (R00342, EC 1.1.1.37). Catalysed by malate dehydrogenase: CP258_08135.

[Phenylalanine biosynthesis, chorismate => phenylpyruvate => phenylalanine (module M00024, partly present)]
Step 1: Chorismate <=> Prephenate (R01715, EC 5.4.99.5). Catalysed by chorismate mutase: CP258_03365.
Step 2: Prephenate <=> Phenylpyruvate. Prephenate <=> Phenylpyruvate + H2O + CO2 (R01373, EC 4.2.1.51). Catalysed by prephenate dehydratase: pheA (CP258_10230).
Step 3: Phenylpyruvate <=> L-Phenylalanine. L-Phenylalanine + 2-Oxoglutarate <=> Phenylpyruvate + L-Glutamate (R00694, EC 2.6.1.9). Catalysed by histidinol-phosphate aminotransferase: hisC, CP258_07045, CP258_07630.

[Pantothenate biosynthesis, valine/L-aspartate => pantothenate (module M00119, partly present)]
Step 1: L-Valine <=> 3-Methyl-2-oxobutanoic acid. Reaction R01214 (CP258_07400), as in step 5 of module M00019.
Step 2: 3-Methyl-2-oxobutanoic acid <=> 2-Dehydropantoate. Reaction R01226. No gene is listed for this step.
Step 3: 2-Dehydropantoate <=> (R)-Pantoate. (R)-Pantoate + NADP+ <=> 2-Dehydropantoate + NADPH + H+ (R02472, EC 1.1.1.169). Catalysed by 2-dehydropantoate 2-reductase: CP258_03940.
Step 4: New starting compound: L-Aspartate <=> beta-Alanine. Reaction R00489. No gene is listed for this step.
Step 5: (R)-Pantoate + beta-Alanine <=> Pantothenate. ATP + (R)-Pantoate + beta-Alanine <=> AMP + Diphosphate + Pantothenate (R02473, EC 6.3.2.1). Catalysed by pantoate--beta-alanine ligase: CP258_09255.

[Trehalose biosynthesis, D-glucose-1P => trehalose (module M00565, partly present)]
Step 1: D-Glucose 1-phosphate <=> ADP-glucose. ATP + D-Glucose 1-phosphate <=> Diphosphate + ADP-glucose (R00948, EC 2.7.7.27). Catalysed by glucose-1-phosphate adenylyltransferase: glgC (CP258_04120).
Step 2: ADP-glucose <=> Amylose. Reaction R02421. No gene is listed for this step.
Step 3: Amylose <=> Starch (R02110, EC 2.4.1.18). Catalysed by 1,4-alpha-glucan branching enzyme: glgB (CP258_04465).
Step 4: Starch <=> Maltodextrin. Starch + n H2O <=> (n+1) Maltodextrin (R11261, EC 3.2.1.68). Catalysed by isoamylase: glgX (CP258_07075).
Step 5: Maltodextrin <=> 1-alpha-D-[(1->4)-alpha-D-Glucosyl](n-1)-alpha-D-glucopyranoside. Reaction R01824. No gene is listed for this step.
Step 6: 1-alpha-D-[(1->4)-alpha-D-Glucosyl](n-1)-alpha-D-glucopyranoside <=> alpha,alpha-Trehalose. Reaction R11256. No gene is listed for this step.

[Further reactions]
- Geranylgeranyl diphosphate <=> Prephytoene diphosphate. 2 Geranylgeranyl diphosphate <=> Diphosphate + Prephytoene diphosphate (R02065, EC 2.5.1.32). Catalysed by 15-cis-phytoene synthase: CP258_10725.
- Prephytoene diphosphate <=> 15-cis-Phytoene. Prephytoene diphosphate <=> Diphosphate + 15-cis-Phytoene (R04218, EC 2.5.1.32). Catalysed by 15-cis-phytoene synthase: CP258_10725.
- 2-Phosphoglycolate <=> Glycolate. 2-Phosphoglycolate + H2O <=> Glycolate + Orthophosphate (R01334, EC 3.1.3.18). Catalysed by phosphoglycolate phosphatase: CP258_07635.
- Hydrogen peroxide <=> Oxygen. 2 Hydrogen peroxide <=> Oxygen + 2 H2O (R00009, EC 1.11.1.6). Catalysed by catalase: CP258_00985.
- Glycine <=> L-Serine. 5,10-Methylenetetrahydrofolate + Glycine + H2O <=> Tetrahydrofolate + L-Serine (R00945, EC 2.1.2.1). Catalysed by glycine hydroxymethyltransferase: CP258_03810.
- Glycine <=> Ammonia. Glycine + Tetrahydrofolate + NAD+ <=> 5,10-Methylenetetrahydrofolate + Ammonia + CO2 + NADH + H+ (R01221, EC 1.4.1.27). Catalysed by glycine cleavage system P protein (glycine dehydrogenase): gcvP (CP258_07420); dihydrolipoyl dehydrogenase: lpdA (CP258_01295); glycine cleavage system T protein (aminomethyltransferase): gcvT (CP258_07425); glycine cleavage system H protein: gcvH (CP258_07430).
- 2-Methoxy-6-all-trans-polyprenyl-1,4-benzoquinol <=> 5-Methoxy-2-methyl-3-(all-trans-polyprenyl)benzene-1,4-diol. S-Adenosyl-L-methionine + 2-Methoxy-6-all-trans-polyprenyl-1,4-benzoquinol <=> S-Adenosyl-L-homocysteine + 5-Methoxy-2-methyl-3-(all-trans-polyprenyl)benzene-1,4-diol (R09737, EC 2.1.1.201). Catalysed by demethylmenaquinone methyltransferase / 2-methoxy-6-polyprenyl-1,4-benzoquinol methylase: CP258_01600.
- D-Fructose 6-phosphate <=> D-Mannose 6-phosphate. D-Mannose 6-phosphate <=> D-Fructose 6-phosphate (R00772, EC 5.3.1.8). Catalysed by mannose-6-phosphate isomerase: manA (CP258_02715).
- D-Mannose 6-phosphate <=> D-Mannose 1-phosphate (R01818, EC 5.4.2.8). Catalysed by phosphomannomutase: CP258_00940, CP258_02535, CP258_02705.
- D-Mannose 1-phosphate <=> GDP-mannose. GTP + D-Mannose 1-phosphate <=> Diphosphate + GDP-mannose (R00885, EC 2.7.7.13). Catalysed by mannose-1-phosphate guanylyltransferase: CP258_02680.
- Uroporphyrinogen III <=> Precorrin 2. 2 S-Adenosyl-L-methionine + Uroporphyrinogen III <=> 2 S-Adenosyl-L-homocysteine + Precorrin 2 (R03194, EC 2.1.1.107). Catalysed by uroporphyrin-III C-methyltransferase: cobA (CP258_06665); uroporphyrinogen III methyltransferase / synthase: CP258_01465.
- Anthraniloyl-CoA <=> 2-Methylquinolin-4-ol. Anthraniloyl-CoA + 2 Malonyl-CoA <=> 2-Methylquinolin-4-ol + 3 CO2 + 3 CoA (R12049, EC 2.3.1.-). Catalysed by acyl carrier protein: CP258_07675.
- Indoleglycerol phosphate <=> Indole. Indoleglycerol phosphate <=> Indole + D-Glyceraldehyde 3-phosphate (R02340, EC 4.2.1.20). Catalysed by tryptophan synthase alpha chain: trpA; tryptophan synthase beta chain: trpB.
- L-Methionine <=> S-Adenosyl-L-methionine. Orthophosphate + Diphosphate + S-Adenosyl-L-methionine <=> ATP + L-Methionine + H2O (R00177, EC 2.5.1.6). Catalysed by S-adenosylmethionine synthetase: CP258_05820.
